Cardiolipin Biosynthesis CL(22:6(4Z,7Z,10Z,13Z,16Z,19Z)/14:0/16:1(9Z)/22:5(4Z,7Z,10Z,13Z,16Z)) (SMP0673858)

Organism: Rattus norvegicus
Category: Metabolite Pathway / Metabolic

Description
Cardiolipin (CL) is an important component of the inner mitochondrial membrane where it constitutes about 20% of the total lipid composition. It is essential for the optimal function of numerous enzymes that are involved in mitochondrial energy metabolism (Wikipedia). Cardiolipin biosynthesis occurs mainly in the mitochondria, but there also exists an alternative synthesis route for CDP-diacylglycerol that takes place in the endoplasmic reticulum. This second route may supplement this pathway. All membrane-localized enzymes are coloured dark green in the image. First, dihydroxyacetone phosphate (or glycerone phosphate) from glycolysis is used by the cytosolic enzyme glycerol-3-phosphate dehydrogenase [NAD(+)] to synthesize sn-glycerol 3-phosphate. Second, the mitochondrial outer membrane enzyme glycerol-3-phosphate acyltransferase esterifies an acyl-group to the sn-1 position of sn-glycerol 3-phosphate to form 1-acyl-sn-glycerol 3-phosphate (lysophosphatidic acid or LPA). Third, the enzyme 1-acyl-sn-glycerol-3-phosphate acyltransferase converts LPA into phosphatidic acid (PA or 1,2-diacyl-sn-glycerol 3-phosphate) by esterifying an acyl-group to the sn-2 position of the glycerol backbone. PA is then transferred to the inner mitochondrial membrane to continue cardiolipin synthesis. Fourth, magnesium-dependent phosphatidate cytidylyltransferase catalyzes the conversion of PA into CDP-diacylglycerol. Fifth, CDP-diacylglycerol--glycerol-3-phosphate 3-phosphatidyltransferase synthesizes phosphatidylglycerophosphate (PGP). Sixth, phosphatidylglycerophosphatase and protein-tyrosine phosphatase dephosphorylates PGP to form phosphatidylglycerol (PG). Last, cardiolipin synthase catalyzes the synthesis of cardiolipin by transferring a phosphatidyl group from a second CDP-diacylglycerol to PG. It requires a divalent metal cation cofactor.

References
PMID 15057822, PMID 22673903, PMID 15489334, PMID 15632090